AGORA2 Enterococcus faecalis ATCC 4200: Valine, leucine, and isoleucine metabolism
Organism: Enterococcus faecalis ATCC 4200
17 reactions and 11 genes.

reaction | equation | compartment | EC | gene rule | PMID
(S)-2-methylbutanoyl-CoA:enzyme N6-(dihydrolipoyl)lysine S-(2-methylbutanoyl)transferase | 2-methylbutanoyl-CoA(4-) + dihydrolipoamide <=> S-(2-Methylbutanoyl)-dihydrolipoamide + CoA | cytosol | 2.3.1.168 | EFDG_RS18245 | -
3-methylbutanoyl-CoA:enzyme N6-(dihydrolipoyl)lysine | dihydrolipoamide + Isovaleryl-CoA <=> S-(2-Methylbutanoyl)-dihydrolipoamide + CoA | cytosol | 2.3.1.168 | EFDG_RS18245 | -
LPAMMBT2 | 2-Methyl-1-hydroxybutyl-TPP + lipoamide <=> S-(2-Methylbutanoyl)-dihydrolipoamide + Thiamine diphosphate | cytosol | 1.2.4.4 | EFDG_RS18255 and EFDG_RS18250 | -
Branched-chain alpha-keto acid dehydrogenase, E1 component, beta subunit (EC 1.2.4.4) | 3-methyl-2-oxobutanoate + H+ + Thiamine diphosphate => 2-Methyl-1-hydroxypropyl-TPP + CO2 | cytosol | 1.2.4.4 | EFDG_RS18255 and EFDG_RS18250 | -
LPAMMPT | 2-Methyl-1-hydroxypropyl-TPP + lipoamide <=> S-(2-Methylpropanoyl)-dihydrolipoamide + Thiamine diphosphate | cytosol | 1.2.4.4 | EFDG_RS18255 and EFDG_RS18250 | -
2-methylpropanoyl-coa[c]:enzyme N6-(dihydrolipoyl)lysine | dihydrolipoamide + isobutyryl-CoA(4-) <=> S-(2-Methylpropanoyl)-dihydrolipoamide + CoA | cytosol | 2.3.1.168 | EFDG_RS18245 | -
3 methyl 2 oxopentanoate decarboxylase | 3-methyl-2-oxopentanoate + H+ + Thiamine diphosphate => 2-Methyl-1-hydroxybutyl-TPP + CO2 | cytosol | 1.2.4.4 | EFDG_RS18250 and EFDG_RS18255 | -
4-methyl-2-oxopentanoate decarboxylase | 4-methyl-2-oxopentanoate + H+ + Thiamine diphosphate => 3-Methyl-1-hydroxybutyl-TPP + CO2 | cytosol | 1.2.4.4 | EFDG_RS18250 and EFDG_RS18255 | -
LPAMMBT | 3-Methyl-1-hydroxybutyl-TPP + lipoamide <=> S-(3-Methylbutanoyl)-dihydrolipoamide + Thiamine diphosphate | cytosol | 1.2.4.4 | EFDG_RS18250 and EFDG_RS18255 | -
pyruvatethiamin diphosphate acetaldehydetransferase | H+ + Pyruvate + Thiamine diphosphate => CO2 + Hydroxy ethyl Thiamin diphosphate | cytosol | 2.2.1.6 | EFDG_RS16445 or (EFDG_RS17140 and EFDG_RS17145) or WP_002357923.1 | -
Lipoamide synthase | S-Acetyldihydrolipoamide + Thiamine diphosphate => Hydroxy ethyl Thiamin diphosphate + lipoamide | cytosol | 1.2.4.1 | EFDG_RS17140 and EFDG_RS17145 | -
acetolactate synthase | H+ + 2 Pyruvate => (S)-2-Acetolactate + CO2 | cytosol | 2.2.1.6 | WP_002357923.1 | -
(2S)-alpha-Leucine 2,3-aminomutase | L-leucine <=> (3R)-beta-Leucine | cytosol | - | WP_002363007.1 or EFDG_RS09355 | -
Isoleucine Transaminase | 2-Oxoglutarate + L-isoleucine <=> 3-methyl-2-oxopentanoate + L-glutamate | cytosol | 2.6.1.42 | 565642.4.2210_18.peg | -
Leucine Transaminase | 2-Oxoglutarate + L-leucine <=> 4-methyl-2-oxopentanoate + L-glutamate | cytosol | 2.6.1.42, 2.6.1.6, 2.6.1.67 | 565642.4.2210_18.peg | -
Valine Transaminase | 2-Oxoglutarate + L-valine <=> 3-methyl-2-oxobutanoate + L-glutamate | cytosol | 2.6.1.42, 2.6.1.6 | 565642.4.2210_18.peg | -
(2R,3S)-2-methylmalyl-CoA hydro-lyase (2-methylfumaryl-CoA-forming) | L-erythro-3-Methylmalyl-CoA <=> H2O + H+ + Mesaconyl-CoA | cytosol | - | WP_002357164.1 | -

Genes: EFDG_RS18245, EFDG_RS18255, EFDG_RS18250, WP_002357923.1, EFDG_RS16445, EFDG_RS17140, EFDG_RS17145, WP_002363007.1, EFDG_RS09355, 565642.4.2210_18.peg, WP_002357164.1